Arginine and proline metabolism in Listeria monocytogenes EGD-e
Subsystem of KBase model GCF_000196035.1, a genome-scale metabolic model of Listeria monocytogenes EGD-e. It holds 20 reactions and 17 genes.
The model file names no subsystems; reactions are grouped by the subsystem or pathway that their identifiers have in BiGG, VMH, KEGG or MetaCyc, so a group may be only a fragment of its pathway.

- Acetyl-CoA + Spermidine -> CoA + H+ + N8-Acetylspermidine in the cytosol. Spermidine acetyltransferase (N8) (EC 2.3.1.57), encoded by lmo0009 and lmo2844.
- H2O + L-Arginine -> NH3 + Citrulline in the cytosol. L-Arginine iminohydrolase (EC 3.5.3.6), encoded by lmo0043.
- 2-Oxoglutarate + N-Acetylornithine <-> L-Glutamate + 2-Acetamido-5-oxopentanoate in the cytosol. N2-Acetyl-L-ornithine:2-oxoglutarate aminotransferase (EC 2.6.1.11), encoded by argD [lmo1588].
- ATP + L-Glutamate <-> ADP + L-Glutamyl 5-phosphate in the cytosol. ATP:L-glutamate 5-phosphotransferase (EC 2.7.2.11), encoded by proB [lmo1260].
- NADPH + H+ + L-Glutamyl 5-phosphate -> NADP + Phosphate + L-Glutamate5-semialdehyde in the cytosol. L-glutamate-5-semialdehyde:NADP+ 5-oxidoreductase (phosphorylating) (EC 1.2.1.41), encoded by proA [lmo1259].
- L-Glutamate5-semialdehyde -> H2O + H+ + 1-Pyrroline-5-carboxylate in the cytosol. L-glutamate 5-semialdehyde dehydratase (spontaneous), no gene assigned.
- NADP + L-Proline <-> NADPH + 2 H+ + 1-Pyrroline-5-carboxylate in the cytosol. L-Proline:NADP+ 5-oxidoreductase (EC 1.5.1.2), encoded by lmo1387 or proC [lmo0396].
- NAD + L-Proline <-> NADH + 2 H+ + 1-Pyrroline-5-carboxylate in the cytosol. L-Proline:NAD+ 5-oxidoreductase (EC 1.5.1.2), encoded by lmo1387 or proC [lmo0396].
- Acetyl-CoA + L-Glutamate -> CoA + H+ + N-Acetyl-L-glutamate in the cytosol. Acetyl-CoA:L-glutamate N-acetyltransferase (EC 2.3.1.1), encoded by argJ [lmo1590].
- L-Glutamate + N-Acetylornithine <-> Ornithine + N-Acetyl-L-glutamate in the cytosol. N2-Acetyl-L-ornithine:L-glutamate N-acetyltransferase (EC 2.3.1.35), encoded by argJ [lmo1590].
- H2O + N-Acetylornithine <-> Acetate + Ornithine in the cytosol. N2-Acetyl-L-ornithine amidohydrolase (EC 3.5.1.14, 3.5.1.16), encoded by lmo0265.
- Ornithine + Carbamoylphosphate -> Phosphate + H+ + Citrulline in the cytosol. Carbamoyl-phosphate:L-ornithine carbamoyltransferase (EC 2.1.3.3), encoded by argF [lmo1587].
- Ornithine + H+ -> CO2 + Putrescine in the cytosol. L-ornithine carboxy-lyase (putrescine-forming) (EC 4.1.1.17), no gene assigned.
- ATP + N-Acetyl-L-glutamate <-> ADP + n-acetylglutamyl-phosphate in the cytosol. ATP:N-acetyl-L-glutamate 5-phosphotransferase (EC 2.7.2.8), encoded by argB [lmo1589].
- NADPH + H+ + n-acetylglutamyl-phosphate -> NADP + Phosphate + 2-Acetamido-5-oxopentanoate in the cytosol. N-acetyl-L-glutamate-5-semialdehyde:NADP+ 5-oxidoreductase (phosphrylating) (EC 1.2.1.38), encoded by argC [lmo1591].
- H2O + 4-Guanidinobutanamide -> NH3 + 4-Guanidinobutanoate in the cytosol. 4-Guanidinobutanamide amidohydrolase (EC 3.5.1.4), encoded by lmo0282.
- L-Arginine + H+ -> CO2 + Agmatine in the cytosol. L-arginine carboxy-lyase (agmatine-forming) (EC 4.1.1.19), encoded by lmo2694.
- H2O + Agmatine -> NH3 + N-Carbamoylputrescine in the cytosol. Agmatine iminohydrolase (EC 3.5.3.12), encoded by lmo0038 and lmo0040.
- NADP + trans-4-Hydroxy-L-proline <-> NADPH + 2 H+ + 3-Hydroxy-L-1-pyrroline-5-carboxylate in the cytosol. trans-4-Hydroxy-L-proline:NADP+ 5-oxidoreductase (EC 1.5.1.2), encoded by lmo1387.
- NAD + trans-4-Hydroxy-L-proline <-> NADH + 2 H+ + 3-Hydroxy-L-1-pyrroline-5-carboxylate in the cytosol. trans-4-Hydroxy-L-proline:NAD+ 5-oxidoreductase (EC 1.5.1.2), encoded by lmo1387.

Genes: proB, argJ, lmo0009, lmo2844, lmo0043, argD, lmo0282, lmo2694, argB, lmo1387, proC, lmo0265, proA, argC, lmo0038, lmo0040, argF